Path2Models BMID000000142657: Glycine, serine and threonine metabolism
Organism: Ehrlichia ruminantium (strain Welgevonden)
9 reactions and 8 genes.
The model assigns no subsystems; reactions are grouped by the KEGG pathway of their KEGG reaction, so a group may be only a fragment of its pathway. Arrows are two-way because the pipeline did not curate directions.

- 3-phospho-D-glycerate <-> 2-phospho-D-glycerate in the intracellular. 2-Phospho-D-glycerate 2,3-phosphomutase (EC 5.4.2.1, 5.4.2.4), encoded by ERWE_CDS_05400.
- ATP + L-aspartate(1-) <-> 4-phosphonato-L-aspartic acid(2-) + ADP in the intracellular. ATP:L-aspartate 4-phosphotransferase (EC 2.7.2.4), encoded by ERWE_CDS_08160.
- H(+) + 4-phosphonato-L-aspartic acid(2-) + NADPH <-> L-aspartate 4-semialdehyde + NADP(+) + phosphate in the intracellular. L-Aspartate-4-semialdehyde:NADP+ oxidoreductase (phosphorylating) (EC 1.2.1.11), encoded by ERWE_CDS_09510.
- H(+) + NADH(2-) + lipoylprotein <-> dihydrolipoylprotein + NAD(+) in the intracellular. dihydrolipoylprotein:NAD+ oxidoreductase (EC 1.8.1.4), encoded by ERWE_CDS_01380 or ERWE_CDS_05380.
- NH4(+) + dihydrolipoylprotein + (6R)-5,10-methylenetetrahydrofolate <-> (6S)-5,6,7,8-tetrahydrofolate + S(8)-aminomethyldihydrolipoylprotein in the intracellular. S-aminomethyldihydrolipoylprotein:(6S)-tetrahydrofolate aminomethyltransferase (ammonia-forming) (EC 2.1.2.10), encoded by ERWE_CDS_07190.
- (6R)-5,10-methylenetetrahydrofolate + H2O + glycine <-> L-serine + (6S)-5,6,7,8-tetrahydrofolate in the intracellular. 5,10-Methylenetetrahydrofolate:glycine hydroxymethyltransferase (EC 2.1.2.1), encoded by ERWE_CDS_07190.
- H(+) + CMP + 3-sn-phosphatidyl-L-serine <-> a CDP-diacylglycerol + L-serine in the intracellular. CDP-diacylglycerol:L-serine 3-phosphatidyltransferase (EC 2.7.8.8), encoded by ERWE_CDS_03210.
- L-serine + glyoxylate <-> glycine + 3-hydroxypyruvate in the intracellular. L-Serine:glyoxylate aminotransferase (EC 2.6.1.45), encoded by ERWE_CDS_07190.
- H(+) + glycine + succinyl-CoA(5-) <-> CoA + CO(2) + 5-aminolevulinate in the intracellular. succinyl-CoA:glycine C-succinyltransferase (decarboxylating) (EC 2.3.1.37), encoded by ERWE_CDS_00540.

Genes: ERWE_CDS_05400, ERWE_CDS_08160, ERWE_CDS_07190, ERWE_CDS_09510, ERWE_CDS_00540, ERWE_CDS_01380, ERWE_CDS_05380, ERWE_CDS_03210